Pathway: Homologous recombination - Acinetobacter baumannii BJAB0868
KEGG pathway abaj03440
Organism: Acinetobacter baumannii BJAB0868 (Prokaryotes > Bacteria > other Gammaproteobacteria > Acinetobacter)
Projected from a reference pathway through KEGG orthologs, so not all of it need apply to this organism.
Only part of this genome's gene assignments is listed here.
Class: Genetic Information Processing > Replication and repair

Genes:
  BJAB0868_00421: Polyribonucleotide nucleotidyltransferase (polynucleotide phosphorylase) [K00962; EC 2.7.7.8]
  BJAB0868_01675: Holliday junction resolvasome, endonuclease subunit [K01159; EC 3.1.21.10]
  BJAB0868_01163: Replicative DNA helicase [K02314; EC 5.6.2.3]
  BJAB0868_02416: Replicative DNA helicase [K02314; EC 5.6.2.3]
  BJAB0868_03041: Replicative DNA helicase [K02314; EC 5.6.2.3]
  BJAB0868_00949: DNA replication protein [K02315]
  BJAB0868_00851: DNA primase (bacterial type) [K02316; EC 2.7.7.101]
  BJAB0868_00669: DNA polymerase I - 3'-5' exonuclease and polymerase domains [K02335; EC 2.7.7.7]
  BJAB0868_01619: DNA polymerase III, alpha subunit [K02337; EC 2.7.7.7]
  BJAB0868_00015: DNA polymerase sliding clamp subunit (PCNA-like protein) [K02338; EC 2.7.7.7]
  BJAB0868_00298: DNA polymerase III, chi subunit [K02339; EC 2.7.7.7]
  BJAB0868_00596: DNA polymerase III, delta subunit [K02340; EC 2.7.7.7]
  BJAB0868_01728: ATPase involved in DNA replication [K02341; EC 2.7.7.7]
  BJAB0868_02288: DNA polymerase III, gamma/tau subunits [K02343; EC 2.7.7.7]
  BJAB0868_03530: Single-stranded DNA-binding protein [K03111]
  BJAB0868_00909: ATPase involved in DNA repair [K03546]
  BJAB0868_00910: DNA repair exonuclease [K03547]
  BJAB0868_02799: Holliday junction resolvasome, DNA-binding subunit [K03550]
  BJAB0868_02800: Holliday junction resolvasome, helicase subunit [K03551; EC 5.6.2.4]
  BJAB0868_02221: RecA/RadA recombinase [K03553]
  BJAB0868_02222: hypothetical protein [K03565]
  BJAB0868_00417: ATP-dependent exoDNAse (exonuclease V), alpha subunit - helicase superfamily I member [K03581; EC 3.1.11.5]
  BJAB0868_00416: ATP-dependent exoDNAse (exonuclease V) beta subunit (contains helicase and exonuclease domains) [K03582; EC 3.1.11.5]
  BJAB0868_00415: Exonuclease V gamma subunit [K03583; EC 3.1.11.5]
  BJAB0868_02762: Recombinational DNA repair protein (RecF pathway) [K03584]
  BJAB0868_00014: Recombinational DNA repair ATPase (RecF pathway) [K03629]
  BJAB0868_00384: ATPase involved in DNA repair [K03631]
  BJAB0868_03338: RecG-like helicase [K03655; EC 5.6.2.4]
  BJAB0868_00500: Superfamily I DNA and RNA helicase [K03657; EC 5.6.2.4]
  BJAB0868_00428: Primosomal protein N' (replication factor Y) - superfamily II helicase [K04066; EC 5.6.2.4]
  BJAB0868_01842: Recombinational DNA repair protein (RecF pathway) [K06187]
  BJAB0868_03564: Single-stranded DNA-specific exonuclease [K07462; EC 3.1.-.-]
  BJAB0868_01222: DNA polymerase III, epsilon subunit-related 3'-5' exonuclease [K14159; EC 3.1.26.4, 2.7.7.7]
